Fatty Acid Metabolism in an organism or community that the file does not name
Subsystem of JX_bin_5_pep (JianfengLiu1/Biohydrogen_GEMs_iMeta), a genome-scale metabolic model of an organism or community that the file does not name. It holds 3 reactions and 1 gene.
The model file names no subsystems; reactions are grouped by the subsystem or pathway that their identifiers have in BiGG, VMH, KEGG or MetaCyc, so a group may be only a fragment of its pathway.

reaction | equation | compartment | EC | gene rule | PMID
3HPTNCOAR: 3R 3 Hydroxypentanoyl CoA reductase | 3-Hydroxypentoyl-CoA + NADP+ -> 3 Oxopentanoyl CoA + H+ + NADPH | cytosol | - | - | -
KAT33: 3 Oxopentanoyl CoA thiolase | 3 Oxopentanoyl CoA + CoA -> Acetyl-CoA + Propanoyl-CoA | cytosol | - | JX_bin_5_GM000613 | -
KAT10: Acetyl CoA C acyltransferase  3 oxoheptaryl CoA | 3 oxoheptanoyl CoA + CoA -> Acetyl-CoA + Pentanoyl-CoA | cytosol | - | JX_bin_5_GM000613 | -